Glutamate metabolism in an organism or community that the file does not name
Subsystem of A_shahii (behzadk/ParaGEM), a genome-scale metabolic model of an organism or community that the file does not name. It holds 6 reactions and 6 genes.
The model file names no subsystems; reactions are grouped by the subsystem or pathway that their identifiers have in BiGG, VMH, KEGG or MetaCyc, so a group may be only a fragment of its pathway.

1. Glutaminase (GLUNpp), EC 6.3.5.5
   L-Glutamine + H2O => L-Glutamate + Ammonium  (periplasm)
   Genes: CBK64035_1

2. Glutamine synthetase (GLNS), EC 6.3.1.2
   ATP + L-Glutamate + Ammonium => ADP + L-Glutamine + H+ + Phosphate  (cytosol)
   Genes: CBK65092_1

3. Glutaminase (GLUN), EC 6.3.5.5
   L-Glutamine + H2O => L-Glutamate + Ammonium  (cytosol)
   Genes: CBK62985_1

4. Glutamate Decarboxylase (GLUDC), EC 4.1.1.15
   L-Glutamate + H+ => 4-Aminobutanoate + CO2  (cytosol)
   Genes: CBK63002_1

5. Glutamate dehydrogenase  NAD (GLUDxi), EC 1.4.1.4
   L-Glutamate + H2O + Nicotinamide adenine dinucleotide => 2-Oxoglutarate + H+ + Nicotinamide adenine dinucleotide - reduced + Ammonium  (cytosol)
   Genes: CBK65145_1

6. Glutamate dehydrogenase (NADP) (GLUDy), EC 1.4.1.4
   L-Glutamate + H2O + Nicotinamide adenine dinucleotide phosphate <=> 2-Oxoglutarate + H+ + Nicotinamide adenine dinucleotide phosphate - reduced + Ammonium  (cytosol)
   Genes: CBK64456_1 or CBK65145_1

Genes: CBK65092_1, CBK63002_1, CBK65145_1, CBK64456_1, CBK62985_1, CBK64035_1